Glutathione metabolism in Persephonella marina (strain DSM 14350 / EX-H1)
Subsystem of Path2Models BMID000000140410, a genome-scale metabolic model of Persephonella marina (strain DSM 14350 / EX-H1). It holds 11 reactions and 10 genes.
The model assigns no subsystems; reactions are grouped by the KEGG pathway of their KEGG reaction, so a group may be only a fragment of its pathway. Arrows are two-way because the pipeline did not curate directions.

1. S-adenosylmethioninamine:spermidine 3-aminopropyltransferase (MNXR4895_i), EC 2.5.1.16, 2.5.1.22
   H(+) + 5'-S-methyl-5'-thioadenosine + spermine(4+) ⇌ spermidine(3+) + S-adenosylmethioninaminium  (intracellular)
   Genes: PERMA_1438

2. S-adenosylmethioninamine:putrescine 3-aminopropyltransferase (MNXR4892_i), EC 2.5.1.16
   H(+) + spermidine(3+) + 5'-S-methyl-5'-thioadenosine ⇌ putrescine + S-adenosylmethioninaminium  (intracellular)
   Genes: PERMA_1438 or MetaCyc_GIZP_1437_MONOMER

3. S-adenosylmethioninamine:cadaverine 3-aminopropyltransferase (MNXR60752_i), EC 2.5.1.16
   H(+) + 5'-S-methyl-5'-thioadenosine + aminopropylcadaverine ⇌ S-adenosylmethioninaminium + cadaverine  (intracellular)
   Genes: PERMA_1438

4. (5-Glutamyl)-peptide:amino-acid 5-glutamyltransferase (MNXR48635_i), EC 2.3.2.2
   H2O + R-S-Glutathione ⇌ H(+) + R-S-Cysteinylglycine + L-glutamate  (intracellular)
   Genes: PERMA_0102 or PERMA_1251

5. R04951 (MNXR15854_i), EC 3.4.11.1, 3.4.11.2, 3.4.11.23, 3.4.13.-
   H2O + R-S-Cysteinylglycine ⇌ S-alkyl-L-cysteine + glycine  (intracellular)
   Genes: PERMA_1904

6. L-cysteinylglycine dipeptidase (MNXR718_i), EC 3.4.11.1, 3.4.11.2, 3.4.11.23, 3.4.13.-, 3.4.13.18, 3.4.13.3
   H2O + L-cysteinylglycine ⇌ glycine + L-cysteine zwitterion  (intracellular)
   Genes: PERMA_1904 or MetaCyc_GIZP_1901_MONOMER

7. glutathione gamma-glutamylaminopeptidase (MNXR31648_i), EC 2.3.2.2, 3.4.11.4, 3.4.19.13
   H2O + glutathione ⇌ L-cysteinylglycine + L-glutamate  (intracellular)
   Genes: PERMA_0102 or PERMA_1251

8. glutathione:L-amino-acid 5-glutamyltransferase (MNXR54737_i), EC 2.3.2.2
   H(+) + an L-amino acid + glutathione ⇌ 5-L-glutamyl amino acid + L-cysteinylglycine  (intracellular)
   Genes: PERMA_0102 or PERMA_1251 or MetaCyc_GIZP_1250_MONOMER or MetaCyc_GIZP_103_MONOMER

9. (5-L-Glutamyl)-L-amino-acid 5-glutamyltransferase (cyclizing) (MNXR54280_i), EC 2.3.2.4
   H(+) + an L-amino acid + 5-oxo-L-prolinate ⇌ 5-L-glutamyl amino acid  (intracellular)

10. 5-oxo-L-proline amidohydrolase (ATP-hydrolysing) (MNXR33124_i), EC 3.5.2.9
   2 H2O + ATP + 5-oxo-L-prolinate ⇌ H(+) + ADP + L-glutamate + phosphate  (intracellular)
   Genes: MetaCyc_GIZP_1470_MONOMER

11. Isocitrate:NADP+ oxidoreductase (decarboxylating) (MNXR31729_i), EC 1.1.1.42
   CO(2) + 2-oxoglutarate + NADPH ⇌ NADP(+) + isocitrate(3-)  (intracellular)
   Genes: PERMA_1716